I49 (AGStecher/OMM12-Resource): L-homocysteine biosynthesis
Organism: Limosilactobacillus reuteri
3 reactions and 3 genes.

reaction | equation | compartment | EC | gene rule | PMID
rxn00453_c0: O-acetyl-L-homoserine:methanethiol 3-amino-3-carboxypropyltransferase | MTTL + O-Acetyl-L-homoserine -> H+ + L-Methionine + Acetate | cytosol | 2.5.1.49 | QQR15313_1 | -
rxn00952_c0: O-acetyl-L-homoserine:hydrogen sulfide S-(3-amino-3-carboxypropyl)transferase | O-Acetyl-L-homoserine + H2S -> Acetate + Homocysteine | cytosol | 2.5.1.49 | QQR15313_1 | -
rxn05733_c0: O3-acetyl-L-serine:thiosulfate 2-amino-2-carboxyethyltransferase (reducing, L-cysteine-forming) | O-Acetyl-L-serine + H2S2O3 + trdrd -> H+ + Acetate + L-Cysteine + Sulfite + trdox | cytosol | 2.5.1.47 | QQR13983_1 or QQR14185_1 or QQR15313_1 | -

Genes: QQR15313_1, QQR13983_1, QQR14185_1